Pathway: Vitamin B6 metabolism - Halomonas sp. GFAJ-1
KEGG pathway hag00750
Organism: Halomonas sp. GFAJ-1 (Prokaryotes > Bacteria > other Gammaproteobacteria > Halomonas)
The steps and any description are KEGG's general ones. This genome's genes are matched to them by orthology.
Class: Metabolism > Metabolism of cofactors and vitamins

Pyridoxal phosphate biosynthesis, erythrose-4P => pyridoxal-P (module M00124, complete in this genome)
1) D-Erythrose 4-phosphate <=> 4-Phospho-D-erythronate. D-Erythrose 4-phosphate + NAD+ + H2O <=> 4-Phospho-D-erythronate + NADH + H+ (R01825, EC 1.2.1.72). Catalysed by D-erythrose 4-phosphate dehydrogenase: gapA (BB497_03595).
2) 4-Phospho-D-erythronate <=> 2-Oxo-3-hydroxy-4-phosphobutanoate. 4-Phospho-D-erythronate + NAD+ <=> 2-Oxo-3-hydroxy-4-phosphobutanoate + NADH + H+ (R04210, EC 1.1.1.290). Catalysed by erythronate-4-phosphate dehydrogenase: BB497_08770.
3) 2-Oxo-3-hydroxy-4-phosphobutanoate <=> O-Phospho-4-hydroxy-L-threonine. O-Phospho-4-hydroxy-L-threonine + 2-Oxoglutarate <=> 2-Oxo-3-hydroxy-4-phosphobutanoate + L-Glutamate (R05085, EC 2.6.1.52). Catalysed by phosphoserine aminotransferase: BB497_12040.
4) O-Phospho-4-hydroxy-L-threonine => 2-Amino-3-oxo-4-phosphonooxybutyrate. O-Phospho-4-hydroxy-L-threonine + NAD+ <=> 2-Amino-3-oxo-4-phosphonooxybutyrate + NADH + H+ (R05681, EC 1.1.1.262). Catalysed by 4-hydroxythreonine-4-phosphate dehydrogenase: BB497_16255.
5) 2-Amino-3-oxo-4-phosphonooxybutyrate => 3-Amino-2-oxopropyl phosphate. 2-Amino-3-oxo-4-phosphonooxybutyrate <=> 3-Amino-2-oxopropyl phosphate + CO2 (R07406, EC 1.1.1.262). Catalysed by 4-hydroxythreonine-4-phosphate dehydrogenase: BB497_16255.
6) 3-Amino-2-oxopropyl phosphate => Pyridoxine phosphate. 3-Amino-2-oxopropyl phosphate + 1-Deoxy-D-xylulose 5-phosphate <=> Pyridoxine phosphate + Orthophosphate + 2 H2O (R05838, EC 2.6.99.2). Catalysed by pyridoxine 5-phosphate synthase: BB497_11075.
7) Pyridoxine phosphate => Pyridoxal phosphate. Pyridoxine phosphate + Oxygen <=> Hydrogen peroxide + Pyridoxal phosphate (R00278, EC 1.4.3.5). Catalysed by pyridoxamine 5'-phosphate oxidase: BB497_12595, BB497_15795.

Further reactions
- O-Phospho-4-hydroxy-L-threonine => 4-Hydroxy-L-threonine. O-Phospho-4-hydroxy-L-threonine + H2O <=> 4-Hydroxy-L-threonine + Orthophosphate (R05086, EC 4.2.3.1). Catalysed by threonine synthase: BB497_01330.
- Pyridoxine <=> Pyridoxal. Pyridoxine + Oxygen <=> Pyridoxal + Hydrogen peroxide (R01711, EC 1.4.3.5). Catalysed by pyridoxamine 5'-phosphate oxidase: BB497_12595, BB497_15795.
- Pyridoxamine phosphate => Pyridoxal phosphate. Pyridoxamine phosphate + H2O + Oxygen <=> Pyridoxal phosphate + Ammonia + Hydrogen peroxide (R00277, EC 1.4.3.5). Catalysed by pyridoxamine 5'-phosphate oxidase: BB497_12595, BB497_15795.
- Pyridoxamine <=> Pyridoxal. Pyridoxamine + H2O + Oxygen <=> Pyridoxal + Ammonia + Hydrogen peroxide (R01710, EC 1.4.3.5). Catalysed by pyridoxamine 5'-phosphate oxidase: BB497_12595, BB497_15795.

Modules complete in this genome
- Pyridoxal phosphate biosynthesis, erythrose-4P => pyridoxal-P (M00124)
